One subsystem of AGORA2 Klebsiella pneumoniae ATCC BAA 1705, a genome-scale metabolic model of Klebsiella pneumoniae ATCC BAA 1705, version 2.01: 492 reactions (part 3 of 3).
Reactions are grouped by the subsystem they have in other AGORA2 strains.

- methanol [extracellular] <-> methanol [periplasm]. methanol diffusion extracellular to periplasm, no gene assigned.
- methanol [periplasm] <-> methanol [cytoplasm]. Methanol Diffusion, periplasmatic, no gene assigned.
- L-methionyl-L-alanine [extracellular] <-> L-methionyl-L-alanine [periplasm]. L-methionyl-L-alanine diffusion extracellular to periplasm, no gene assigned.
- ATP [cytoplasm] + H2O [cytoplasm] + L-methionyl-L-alanine [periplasm] -> ADP [cytoplasm] + H+ [cytoplasm] + L-methionyl-L-alanine [cytoplasm] + phosphate [cytoplasm]. L-methionyl-L-alanine transport via ABC system, periplasmatic, no gene assigned.
- L-methionine-R-sulfoxide [extracellular] <-> L-methionine-R-sulfoxide [periplasm]. L-methionine-R-sulfoxide diffusion extracellular to periplasm, no gene assigned.
- ATP [cytoplasm] + H2O [cytoplasm] + L-methionine-R-sulfoxide [periplasm] -> ADP [cytoplasm] + H+ [cytoplasm] + L-methionine-R-sulfoxide [cytoplasm] + phosphate [cytoplasm]. L-methionine R-oxide transport via ABC system, periplasmatic, no gene assigned.
- L-Methionine Sulfoxide [extracellular] <-> L-Methionine Sulfoxide [periplasm]. L-Methionine Sulfoxide diffusion extracellular to periplasm, no gene assigned.
- ATP [cytoplasm] + H2O [cytoplasm] + L-Methionine Sulfoxide [periplasm] -> ADP [cytoplasm] + H+ [cytoplasm] + L-Methionine Sulfoxide [cytoplasm] + phosphate [cytoplasm]. L-methionine S-oxide transport via ABC system, periplasmatic, no gene assigned.
- D-Methionine [extracellular] <-> D-Methionine [periplasm]. D-Methionine diffusion extracellular to periplasm, no gene assigned.
- ATP [cytoplasm] + H2O [cytoplasm] + D-Methionine [periplasm] -> ADP [cytoplasm] + H+ [cytoplasm] + D-Methionine [cytoplasm] + phosphate [cytoplasm]. D-methionine transport via ABC system, periplasmatic, no gene assigned.
- L-methionine [extracellular] <-> L-methionine [periplasm]. L-methionine diffusion extracellular to periplasm, no gene assigned.
- ATP [cytoplasm] + H2O [cytoplasm] + L-methionine [periplasm] -> ADP [cytoplasm] + H+ [cytoplasm] + L-methionine [cytoplasm] + phosphate [cytoplasm]. L-methionine transport via ABC system, periplasmatic, no gene assigned.
- magnesium [extracellular] <-> magnesium [periplasm]. magnesium diffusion extracellular to periplasm, no gene assigned.
- ATP [cytoplasm] + H2O [cytoplasm] + magnesium [periplasm] -> ADP [cytoplasm] + H+ [cytoplasm] + magnesium [cytoplasm] + phosphate [cytoplasm]. magnesium transport via ABC system, periplasmatic, no gene assigned.
- magnesium [cytoplasm] <-> magnesium [periplasm]. magnesium transport in/out via permease (no H+), periplasmatic, no gene assigned.
- Menaquinone 8 [cytoplasm] <-> Menaquinone 8 [periplasm]. Menaquinone Secretion/ Uptake (Menaquinone 8), periplasmatic, no gene assigned.
- Menaquinone 8 [extracellular] <-> Menaquinone 8 [periplasm]. Menaquinone 8 diffusion extracellular to periplasm, no gene assigned.
- methylammonium [cytoplasm] <-> methylammonium [periplasm]. Facilitated Diffusion via Aquaporin into Extracellular Space, periplasmatic, no gene assigned.
- methylammonium [extracellular] <-> methylammonium [periplasm]. methylammonium diffusion extracellular to periplasm, no gene assigned.
- Mn2+ [extracellular] <-> Mn2+ [periplasm]. Mn2+ diffusion extracellular to periplasm, no gene assigned.
- ATP [cytoplasm] + H2O [cytoplasm] + Mn2+ [periplasm] -> ADP [cytoplasm] + H+ [cytoplasm] + Mn2+ [cytoplasm] + phosphate [cytoplasm]. manganese transport via ABC system, periplasmatic, no gene assigned.
- H+ [periplasm] + Mn2+ [periplasm] -> H+ [cytoplasm] + Mn2+ [cytoplasm]. manganese transport in via proton symport, periplasmatic, no gene assigned.
- D-Mannitol [extracellular] <-> D-Mannitol [periplasm]. D-Mannitol diffusion extracellular to periplasm, no gene assigned.
- D-Mannitol [periplasm] + Phosphoenolpyruvate [cytoplasm] -> D-Mannitol 1-phosphate [cytoplasm] + Pyruvate [cytoplasm]. mannitol transport via PEP:Pyr PTS, periplasmatic, no gene assigned.
- 3-(n-Morpholino)Propanesulfonic Acid [extracellular] <-> 3-(n-Morpholino)Propanesulfonic Acid [periplasm]. 3-(n-Morpholino)Propanesulfonic Acid diffusion extracellular to periplasm, no gene assigned.
- ATP [cytoplasm] + H2O [cytoplasm] + 3-(n-Morpholino)Propanesulfonic Acid [periplasm] -> ADP [cytoplasm] + H+ [cytoplasm] + 3-(n-Morpholino)Propanesulfonic Acid [cytoplasm] + phosphate [cytoplasm]. MOPS transport via ABC system, periplasmatic, no gene assigned.
- methanesulfonate [extracellular] <-> methanesulfonate [periplasm]. methanesulfonate diffusion extracellular to periplasm, no gene assigned.
- ATP [cytoplasm] + H2O [cytoplasm] + methanesulfonate [periplasm] -> ADP [cytoplasm] + H+ [cytoplasm] + methanesulfonate [cytoplasm] + phosphate [cytoplasm]. methanesulfonate transport via ABC system (periplasm), periplasmatic, no gene assigned.
- Sodium [extracellular] <-> Sodium [periplasm]. Sodium diffusion extracellular to periplasm, no gene assigned.
- H+ [cytoplasm] + Nicotinate [cytoplasm] <-> H+ [periplasm] + Nicotinate [periplasm]. Nicotinic acid transport by proton symport reversible, periplasmatic, no gene assigned.
- Nicotinate [extracellular] <-> Nicotinate [periplasm]. Nicotinate diffusion extracellular to periplasm, no gene assigned.
- H+ [periplasm] + Sodium [cytoplasm] -> H+ [cytoplasm] + Sodium [periplasm]. sodium transport out via proton antiport, periplasmatic, no gene assigned.
- H+ [cytoplasm] + Nicotinamide [cytoplasm] <-> H+ [periplasm] + Nicotinamide [periplasm]. Nicotinamide transport by proton symport reversible, periplasmatic, no gene assigned.
- Nicotinamide [extracellular] <-> Nicotinamide [periplasm]. Nicotinamide diffusion extracellular to periplasm, no gene assigned.
- Nitrosochloramphenicol [extracellular] <-> Nitrosochloramphenicol [periplasm]. Nitrosochloramphenicol diffusion extracellular to periplasm, no gene assigned.
- Ammonium [periplasm] <-> Ammonium [cytoplasm]. Transport of Ammonium ion, periplasmatic, no gene assigned.
- Ammonium [extracellular] <-> Ammonium [periplasm]. Ammonium diffusion extracellular to periplasm, no gene assigned.
- nickel [extracellular] <-> nickel [periplasm]. nickel diffusion extracellular to periplasm, no gene assigned.
- ATP [cytoplasm] + H2O [cytoplasm] + nickel [periplasm] -> ADP [cytoplasm] + H+ [cytoplasm] + nickel [cytoplasm] + phosphate [cytoplasm]. nickel transport via ABC system, periplasmatic, no gene assigned.
- NMN [extracellular] <-> NMN [periplasm]. NMN diffusion extracellular to periplasm, no gene assigned.
- NMN [periplasm] -> NMN [cytoplasm]. NMN permease, periplasmatic, no gene assigned.
- Nitrite [extracellular] <-> Nitrite [periplasm]. Nitrite diffusion extracellular to periplasm, no gene assigned.
- H+ [periplasm] + Nitrite [periplasm] <-> H+ [cytoplasm] + Nitrite [cytoplasm]. nitrite transport in via proton symport, reversible, periplasmatic, no gene assigned.
- Nitrite [cytoplasm] + Nitrate [periplasm] -> Nitrite [periplasm] + Nitrate [cytoplasm]. nitrate transport in via nitrite antiport, periplasmatic, no gene assigned.
- Nitrate [extracellular] <-> Nitrate [periplasm]. Nitrate diffusion extracellular to periplasm, no gene assigned.
- ATP [cytoplasm] + H2O [cytoplasm] + Nitrate [periplasm] -> ADP [cytoplasm] + H+ [cytoplasm] + Nitrate [cytoplasm] + phosphate [cytoplasm]. nitrate transport via ABC system, periplasmatic (EC 3.6.3.26), no gene assigned.
- H+ [periplasm] + Nitrate [periplasm] -> H+ [cytoplasm] + Nitrate [cytoplasm]. nitrate transport in via proton symport, periplasmatic, no gene assigned.
- Nitrazepam, Benzalin, Neozepam [extracellular] <-> Nitrazepam, Benzalin, Neozepam [periplasm]. Nitrazepam, Benzalin, Neozepam diffusion extracellular to periplasm, no gene assigned.
- O2 [periplasm] -> O2 [cytoplasm]. O2 transport in via diffusion, periplasmatic, no gene assigned.
- O2 [extracellular] <-> O2 [periplasm]. O2 diffusion extracellular to periplasm, no gene assigned.
- octadecanoate (n-C18:0) [extracellular] <-> octadecanoate (n-C18:0) [periplasm]. octadecanoate (n-C18:0) diffusion extracellular to periplasm, no gene assigned.
- H+ [periplasm] + octadecanoate (n-C18:0) [periplasm] -> H+ [cytoplasm] + octadecanoate (n-C18:0) [cytoplasm]. Octadecanoate transport via proton symport, periplasmatic, no gene assigned.
- oxalate(2-) [cytoplasm] -> oxalate(2-) [periplasm]. Oxalate secretion by diffusion, periplasmatic, no gene assigned.
- oxalate(2-) [extracellular] <-> oxalate(2-) [periplasm]. oxalate(2-) diffusion extracellular to periplasm, no gene assigned.
- Lead [extracellular] <-> Lead [periplasm]. Lead diffusion extracellular to periplasm, no gene assigned.
- ATP [cytoplasm] + H2O [cytoplasm] + Lead [cytoplasm] -> ADP [cytoplasm] + H+ [cytoplasm] + Lead [periplasm] + phosphate [cytoplasm]. Lead (Pb+2) ABC transporter, periplasmatic, no gene assigned.
- p-Cresol [extracellular] <-> p-Cresol [periplasm]. p-Cresol diffusion extracellular to periplasm, no gene assigned.
- H+ [periplasm] + p-Cresol [periplasm] <-> H+ [cytoplasm] + p-Cresol [cytoplasm]. p-cresol transport via proton symport, periplasmatic, no gene assigned.
- Protoheme [extracellular] <-> Protoheme [periplasm]. Protoheme diffusion extracellular to periplasm, no gene assigned.
- ATP [cytoplasm] + H2O [cytoplasm] + Protoheme [periplasm] -> ADP [cytoplasm] + H+ [cytoplasm] + Protoheme [cytoplasm] + phosphate [cytoplasm]. Heme transport via ABC system, periplasmatic, no gene assigned.
- L-phenylalanine [extracellular] <-> L-phenylalanine [periplasm]. L-phenylalanine diffusion extracellular to periplasm, no gene assigned.
- H+ [periplasm] + L-phenylalanine [periplasm] -> H+ [cytoplasm] + L-phenylalanine [cytoplasm]. L-phenylalanine transport via proton symport, periplasmatic, no gene assigned.
- L-phenylalanine [periplasm] <-> L-phenylalanine [cytoplasm]. Transport of L-Phenylalanine  via Diffusion, periplasmatic, no gene assigned.
- Pimelate [extracellular] <-> Pimelate [periplasm]. Pimelate diffusion extracellular to periplasm, no gene assigned.
- Pimelate [periplasm] <-> Pimelate [cytoplasm]. pimelate transport via diffusion, reversible, periplasmatic, no gene assigned.
- ATP [cytoplasm] + H2O [cytoplasm] + phosphate [periplasm] -> ADP [cytoplasm] + H+ [cytoplasm] + 2 phosphate [cytoplasm]. phosphate transport via ABC system, periplasmatic, no gene assigned.
- H+ [periplasm] + phosphate [periplasm] -> H+ [cytoplasm] + phosphate [cytoplasm]. PIt6b irreversible, periplasmatic, no gene assigned.
- 3 Sodium [periplasm] + phosphate [periplasm] -> 3 Sodium [cytoplasm] + phosphate [cytoplasm]. PIt7ir, periplasmatic, no gene assigned.
- phosphate [extracellular] <-> phosphate [periplasm]. hydrogenphosphate diffusion extracellular to periplasm, no gene assigned.
- (R)-Pantothenate [extracellular] <-> (R)-Pantothenate [periplasm]. (R)-Pantothenate diffusion extracellular to periplasm, no gene assigned.
- Sodium [periplasm] + (R)-Pantothenate [periplasm] -> Sodium [cytoplasm] + (R)-Pantothenate [cytoplasm]. Pantothenate sodium symporter, periplasmatic, no gene assigned.
- Diphosphate [cytoplasm] -> Diphosphate [periplasm]. Diphosphate exporter, periplasmatic, no gene assigned.
- Diphosphate [extracellular] <-> Diphosphate [periplasm]. Diphosphate diffusion extracellular to periplasm, no gene assigned.
- Phenylpropanoate [extracellular] <-> Phenylpropanoate [periplasm]. Phenylpropanoate diffusion extracellular to periplasm, no gene assigned.
- H+ [periplasm] + Phenylpropanoate [periplasm] <-> H+ [cytoplasm] + Phenylpropanoate [cytoplasm]. 3-phenylpropionate transport via proton symport, reversible, periplasmatic, no gene assigned.
- L-proline [extracellular] <-> L-proline [periplasm]. L-proline diffusion extracellular to periplasm, no gene assigned.
- L-proline [periplasm] <-> L-proline [cytoplasm]. Transport of Proline via Pat4, periplasmatic, no gene assigned.
- ATP [cytoplasm] + H2O [cytoplasm] + L-proline [periplasm] -> ADP [cytoplasm] + H+ [cytoplasm] + phosphate [cytoplasm] + L-proline [cytoplasm]. L-proline transport via ABC system, periplasmatic, no gene assigned.
- H+ [periplasm] + L-proline [periplasm] -> H+ [cytoplasm] + L-proline [cytoplasm]. L proline transport in via proton symport, periplasmatic, no gene assigned.
- Sodium [periplasm] + L-proline [periplasm] -> Sodium [cytoplasm] + L-proline [cytoplasm]. Na+/Proline-L Symporter, periplasmatic, no gene assigned.
- Putrescine [extracellular] <-> Putrescine [periplasm]. Putrescine diffusion extracellular to periplasm, no gene assigned.
- ATP [cytoplasm] + H2O [cytoplasm] + Putrescine [periplasm] -> ADP [cytoplasm] + H+ [cytoplasm] + phosphate [cytoplasm] + Putrescine [cytoplasm]. Putrescine-ABC transport, periplasmatic (EC 3.6.3.31), no gene assigned.
- R406 [extracellular] <-> R406 [periplasm]. R406 diffusion extracellular to periplasm, no gene assigned.
- R788 (Fostamatinib) [extracellular] <-> R788 (Fostamatinib) [periplasm]. R788 (Fostamatinib) diffusion extracellular to periplasm, no gene assigned.
- Raffinose [extracellular] <-> Raffinose [periplasm]. Raffinose diffusion extracellular to periplasm, no gene assigned.
- ATP [cytoplasm] + H2O [cytoplasm] + Raffinose [periplasm] -> ADP [cytoplasm] + H+ [cytoplasm] + phosphate [cytoplasm] + Raffinose [cytoplasm]. raffinose transport via ABC system (import), periplasmatic, no gene assigned.
- Riboflavin [extracellular] <-> Riboflavin [periplasm]. Riboflavin diffusion extracellular to periplasm, no gene assigned.
- H+ [periplasm] + Riboflavin [periplasm] <-> H+ [cytoplasm] + Riboflavin [cytoplasm]. riboflavin transport in via proton symport reversible, periplasmatic, no gene assigned.
- D-ribose [extracellular] <-> D-ribose [periplasm]. D-ribose diffusion extracellular to periplasm, no gene assigned.
- ATP [cytoplasm] + H2O [cytoplasm] + D-ribose [periplasm] -> ADP [cytoplasm] + H+ [cytoplasm] + phosphate [cytoplasm] + D-ribose [cytoplasm]. D-ribose transport via ABC system, periplasmatic (EC 3.6.3.17), no gene assigned.
- ATP [cytoplasm] + H2O [cytoplasm] + D-ribose [cytoplasm] -> ADP [cytoplasm] + H+ [cytoplasm] + phosphate [cytoplasm] + D-ribose [periplasm]. D-ribose transport out via ABC system, periplasmatic, no gene assigned.
- L-Rhamnose [extracellular] <-> L-Rhamnose [periplasm]. L-Rhamnose diffusion extracellular to periplasm, no gene assigned.
- H+ [periplasm] + L-Rhamnose [periplasm] <-> H+ [cytoplasm] + L-Rhamnose [cytoplasm]. L-rhamnose transport via proton symport, periplasmatic, no gene assigned.
- Salicin [extracellular] <-> Salicin [periplasm]. Salicin diffusion extracellular to periplasm, no gene assigned.
- Phosphoenolpyruvate [cytoplasm] + Salicin [periplasm] -> Pyruvate [cytoplasm] + Salicin 6-phosphate [cytoplasm]. salicin transport via PEP:Pyr PTS, periplasmatic, no gene assigned.
- D-glucitol [extracellular] <-> D-glucitol [periplasm]. D-glucitol diffusion extracellular to periplasm, no gene assigned.
- Phosphoenolpyruvate [cytoplasm] + D-glucitol [periplasm] -> Pyruvate [cytoplasm] + D-Sorbitol 6-phosphate [cytoplasm]. D sorbitol transport via PEPPyr PTS, periplasmatic, no gene assigned.
- D-serine [extracellular] <-> D-serine [periplasm]. D-serine diffusion extracellular to periplasm, no gene assigned.
- H+ [periplasm] + D-serine [periplasm] <-> H+ [cytoplasm] + D-serine [cytoplasm]. d_Serine transport via proton symport, periplasmatic, no gene assigned.
- L-serine [extracellular] <-> L-serine [periplasm]. L-serine diffusion extracellular to periplasm, no gene assigned.
- H+ [periplasm] + L-serine [periplasm] -> H+ [cytoplasm] + L-serine [cytoplasm]. Major Facilitator (Mfs) Tcdb:2.A.18.8.1, periplasmatic, no gene assigned.
- L-serine [periplasm] <-> L-serine [cytoplasm]. Major Facilitator (Mfs) Tcdb:2.A.1.44.1, periplasmatic, no gene assigned.
- Siroheme [extracellular] <-> Siroheme [periplasm]. Siroheme diffusion extracellular to periplasm, no gene assigned.
- ATP [cytoplasm] + H2O [cytoplasm] + Siroheme [periplasm] -> ADP [cytoplasm] + H+ [cytoplasm] + phosphate [cytoplasm] + Siroheme [cytoplasm]. Siroheme transport via ABC system, periplasmatic, no gene assigned.
- sulfate [extracellular] <-> sulfate [periplasm]. sulfate diffusion extracellular to periplasm, no gene assigned.
- H+ [periplasm] + sulfate [periplasm] <-> H+ [cytoplasm] + sulfate [cytoplasm]. sulfate transport in via proton symport, periplasmatic, no gene assigned.
- ATP [cytoplasm] + H2O [cytoplasm] + sulfate [periplasm] -> ADP [cytoplasm] + H+ [cytoplasm] + phosphate [cytoplasm] + sulfate [cytoplasm]. sulfate transport via ABC system, periplasmatic (EC 3.6.3.25), no gene assigned.
- Spermidine [extracellular] <-> Spermidine [periplasm]. Spermidine diffusion extracellular to periplasm, no gene assigned.
- ATP [cytoplasm] + H2O [cytoplasm] + Spermidine [periplasm] -> ADP [cytoplasm] + H+ [cytoplasm] + phosphate [cytoplasm] + Spermidine [cytoplasm]. spermidine transport via ABC system, periplasmatic (EC 3.6.3.31), no gene assigned.
- L-Sorbose [extracellular] <-> L-Sorbose [periplasm]. L-Sorbose diffusion extracellular to periplasm, no gene assigned.
- ATP [cytoplasm] + H2O [cytoplasm] + L-Sorbose [periplasm] -> ADP [cytoplasm] + H+ [cytoplasm] + phosphate [cytoplasm] + L-Sorbose [cytoplasm]. L-sorbose transport via ABC system, periplasmatic, no gene assigned.
- Stachyose [extracellular] <-> Stachyose [periplasm]. Stachyose diffusion extracellular to periplasm, no gene assigned.
- ATP [cytoplasm] + H2O [cytoplasm] + Stachyose [periplasm] -> ADP [cytoplasm] + H+ [cytoplasm] + phosphate [cytoplasm] + Stachyose [cytoplasm]. stachyose transport via ABC system (import), periplasmatic, no gene assigned.
- Succinate [extracellular] <-> Succinate [periplasm]. Succinate diffusion extracellular to periplasm, no gene assigned.
- 2 H+ [periplasm] + Succinate [periplasm] -> 2 H+ [cytoplasm] + Succinate [cytoplasm]. succinate transport via proton symport (2 H), periplasmatic, no gene assigned.
- Succinate [cytoplasm] <-> Succinate [periplasm]. Succinate transport via diffusion, periplasmatic, no gene assigned.
- 3 H+ [periplasm] + Succinate [periplasm] -> 3 H+ [cytoplasm] + Succinate [cytoplasm]. Succintate transport via proton symport (3 H), periplasmatic, no gene assigned.
- Sucrose [extracellular] <-> Sucrose [periplasm]. Sucrose diffusion extracellular to periplasm, no gene assigned.
- Phosphoenolpyruvate [cytoplasm] + Sucrose [periplasm] -> Pyruvate [cytoplasm] + Sucrose 6-phosphate [cytoplasm]. sucrose transport via PEP:Pyr PTS, periplasmatic, no gene assigned.
- sulfoacetate [extracellular] <-> sulfoacetate [periplasm]. sulfoacetate diffusion extracellular to periplasm, no gene assigned.
- ATP [cytoplasm] + H2O [cytoplasm] + sulfoacetate [periplasm] -> ADP [cytoplasm] + H+ [cytoplasm] + phosphate [cytoplasm] + sulfoacetate [cytoplasm]. sulfoacetate transport via ABC system, periplasmatic, no gene assigned.
- Taurine [extracellular] <-> Taurine [periplasm]. Taurine diffusion extracellular to periplasm, no gene assigned.
- ATP [cytoplasm] + H2O [cytoplasm] + Taurine [periplasm] -> ADP [cytoplasm] + H+ [cytoplasm] + phosphate [cytoplasm] + Taurine [cytoplasm]. taurine transport via ABC system, periplasmatic (EC 3.6.3.36), no gene assigned.
- taurocholate [extracellular] <-> taurocholate [periplasm]. Taurocholate diffusion extracellular to periplasm, no gene assigned.
- taurochenodeoxycholate [extracellular] <-> taurochenodeoxycholate [periplasm]. taurochenodeoxycholate diffusion extracellular to periplasm, no gene assigned.
- Taurodeoxycholic acid [extracellular] <-> Taurodeoxycholic acid [periplasm]. Taurodeoxycholic acid diffusion extracellular to periplasm, no gene assigned.
- Thiamin [extracellular] <-> Thiamin [periplasm]. Thiamin diffusion extracellular to periplasm, no gene assigned.
- ATP [cytoplasm] + H2O [cytoplasm] + Thiamin [periplasm] -> ADP [cytoplasm] + H+ [cytoplasm] + phosphate [cytoplasm] + Thiamin [cytoplasm]. thiamine transport via ABC system, periplasmatic, no gene assigned.
- H+ [cytoplasm] + Thiamin [periplasm] <-> H+ [periplasm] + Thiamin [cytoplasm]. Thiamine Transport in via Proton Antiport, periplasmatic, no gene assigned.
- L-threonine [extracellular] <-> L-threonine [periplasm]. L-threonine diffusion extracellular to periplasm, no gene assigned.
- H+ [periplasm] + L-threonine [periplasm] <-> H+ [cytoplasm] + L-threonine [cytoplasm]. L-threonine reversible transport via proton symport, periplasmatic, no gene assigned.
- Thymidine [extracellular] <-> Thymidine [periplasm]. Thymidine diffusion extracellular to periplasm, no gene assigned.
- H+ [periplasm] + Thymidine [periplasm] <-> H+ [cytoplasm] + Thymidine [cytoplasm]. Thymidine Transport in via Proton Symport Reversible, periplasmatic, no gene assigned.
- Trimethylamine N-oxide [extracellular] <-> Trimethylamine N-oxide [periplasm]. Trimethylamine N-oxide diffusion extracellular to periplasm, no gene assigned.
- trimethylamine [extracellular] <-> trimethylamine [periplasm]. trimethylamine diffusion extracellular to periplasm, no gene assigned.
- H+ [periplasm] + trimethylamine [periplasm] <-> H+ [cytoplasm] + trimethylamine [cytoplasm]. Trimethylamine transport via proton symport, reversible, periplasmatic, no gene assigned.
- Trehalose [extracellular] <-> Trehalose [periplasm]. Trehalose diffusion extracellular to periplasm, no gene assigned.
- Phosphoenolpyruvate [cytoplasm] + Trehalose [periplasm] -> Pyruvate [cytoplasm] + alpha,alpha-Trehalose 6-phosphate [cytoplasm]. trehalose transport via PEP:Pyr PTS, periplasmatic (EC 2.7.1.69), no gene assigned.
- L-tryptophan [extracellular] <-> L-tryptophan [periplasm]. L-tryptophan diffusion extracellular to periplasm, no gene assigned.
- H+ [periplasm] + L-tryptophan [periplasm] <-> H+ [cytoplasm] + L-tryptophan [cytoplasm]. L-tryptophan reversible transport via proton symport, periplasmatic, no gene assigned.
- thiosulfate(2-) [extracellular] <-> thiosulfate(2-) [periplasm]. thiosulfate(2-) diffusion extracellular to periplasm, no gene assigned.
- ATP [cytoplasm] + H2O [cytoplasm] + thiosulfate(2-) [periplasm] -> ADP [cytoplasm] + H+ [cytoplasm] + phosphate [cytoplasm] + thiosulfate(2-) [cytoplasm]. thiosulfate transport via ABC system, periplasmatic (EC 3.6.3.25), no gene assigned.
- tetradecanoate (n-C14:0) [extracellular] <-> tetradecanoate (n-C14:0) [periplasm]. tetradecanoate (n-C14:0) diffusion extracellular to periplasm, no gene assigned.
- H+ [periplasm] + tetradecanoate (n-C14:0) [periplasm] -> H+ [cytoplasm] + tetradecanoate (n-C14:0) [cytoplasm]. Tetradecanoate transport via proton symport, periplasmatic, no gene assigned.
- Tyramine [extracellular] <-> Tyramine [periplasm]. tyraminium diffusion extracellular to periplasm, no gene assigned.
- H+ [periplasm] + Tyramine [periplasm] <-> H+ [cytoplasm] + Tyramine [cytoplasm]. Tyramine transport in via proton symport reversible, periplasmatic, no gene assigned.
- L-tyrosine [extracellular] <-> L-tyrosine [periplasm]. L-tyrosine diffusion extracellular to periplasm, no gene assigned.
- H+ [periplasm] + L-tyrosine [periplasm] <-> H+ [cytoplasm] + L-tyrosine [cytoplasm]. L-tyrosine reversible transport via proton symport, periplasmatic, no gene assigned.
- uracil [extracellular] <-> uracil [periplasm]. uracil diffusion extracellular to periplasm, no gene assigned.
- H+ [periplasm] + uracil [periplasm] -> H+ [cytoplasm] + uracil [cytoplasm]. uracil transport in via proton symport, periplasmatic, no gene assigned.
- Urea [extracellular] <-> Urea [periplasm]. Urea diffusion extracellular to periplasm, no gene assigned.
- Urea [periplasm] <-> Urea [cytoplasm]. Urea Transport via Facilitate Diffusion, periplasmatic, no gene assigned.
- Uridine [extracellular] <-> Uridine [periplasm]. Uridine diffusion extracellular to periplasm, no gene assigned.
- H+ [periplasm] + Uridine [periplasm] <-> H+ [cytoplasm] + Uridine [cytoplasm]. Uridine Transport in via Proton Symport Reversible, periplasmatic, no gene assigned.
- L-valine [extracellular] <-> L-valine [periplasm]. L-valine diffusion extracellular to periplasm, no gene assigned.
- ATP [cytoplasm] + H2O [cytoplasm] + L-valine [periplasm] -> ADP [cytoplasm] + H+ [cytoplasm] + phosphate [cytoplasm] + L-valine [cytoplasm]. L-valine transport via ABC system, periplasmatic, no gene assigned.
- H+ [periplasm] + L-valine [periplasm] <-> H+ [cytoplasm] + L-valine [cytoplasm]. L-valine reversible transport via proton symport, periplasmatic, no gene assigned.
- Sodium [periplasm] + L-valine [periplasm] -> Sodium [cytoplasm] + L-valine [cytoplasm]. L-Valine Transport in via Sodium Symport, periplasmatic, no gene assigned.
- Xanthine [extracellular] <-> Xanthine [periplasm]. Xanthine diffusion extracellular to periplasm, no gene assigned.
- H+ [periplasm] + Xanthine [periplasm] -> H+ [cytoplasm] + Xanthine [cytoplasm]. xanthine transport in via proton symport, periplasmatic, no gene assigned.
- Xylooligosaccharide, xylotetraose [extracellular] <-> Xylooligosaccharide, xylotetraose [periplasm]. Xylooligosaccharide, xylotetraose diffusion extracellular to periplasm, no gene assigned.
- ATP [cytoplasm] + H2O [cytoplasm] + Xylooligosaccharide, xylotetraose [periplasm] -> ADP [cytoplasm] + H+ [cytoplasm] + phosphate [cytoplasm] + Xylooligosaccharide, xylotetraose [cytoplasm]. Xylotetraose transport via ABC system, periplasmatic, no gene assigned.
- aldehydo-D-xylose [extracellular] <-> aldehydo-D-xylose [periplasm]. aldehydo-D-xylose diffusion extracellular to periplasm, no gene assigned.
- ATP [cytoplasm] + H2O [cytoplasm] + aldehydo-D-xylose [periplasm] -> ADP [cytoplasm] + H+ [cytoplasm] + phosphate [cytoplasm] + aldehydo-D-xylose [cytoplasm]. D-xylose transport via ABC system, periplasmatic, no gene assigned.
- aldehydo-D-xylose [periplasm] <-> aldehydo-D-xylose [cytoplasm]. D-Xylose Reversible Transport, periplasmatic, no gene assigned.
- Zinc [extracellular] <-> Zinc [periplasm]. Zinc diffusion extracellular to periplasm, no gene assigned.
- ATP [cytoplasm] + H2O [cytoplasm] + Zinc [periplasm] -> ADP [cytoplasm] + H+ [cytoplasm] + phosphate [cytoplasm] + Zinc [cytoplasm]. zinc transport via ABC system, periplasmatic (EC 3.6.3.5), no gene assigned.

Subsystem: Transport, periplasmatic